De Novo Triacylglycerol Biosynthesis TG(14:1(9Z)/18:0/20:3(8Z,11Z,14Z)) (SMP0032534, PW033434)

Organism: Homo sapiens
Category: Metabolic

Description
A triglyceride (TG, triacylglycerol, TAG, or triacylglyceride) is an ester derived from glycerol and three fatty acids. Triglycerides are the main constituents of body fat in humans and other animals, as well as vegetable fat. They are also present in the blood to enable the bidirectional transference of adipose fat and blood glucose from the liver, and are a major component of human skin oils. (Wikipedia) De novo biosynthesis of triglycerides is also known as the phosphatidic acid pathway, and it is mainly associated with the liver and adipose tissue. All membrane-localized enzymes are coloured dark green in the image. First, dihydroxyacetone phosphate (or glycerone phosphate) from glycolysis is used by the cytosolic enzyme glycerol-3-phosphate dehydrogenase [NAD(+)] to synthesize sn-glycerol 3-phosphate. Second, the mitochondrial outer membrane enzyme glycerol-3-phosphate acyltransferase esterifies an acyl-group to the sn-1 position of sn-glycerol 3-phosphate to form 1-acyl-sn-glycerol 3-phosphate (lysophosphatidic acid or LPA). The next three steps are localized to the endoplasmic reticulum membrane. The enzyme 1-acyl-sn-glycerol-3-phosphate acyltransferase converts LPA into phosphatidic acid (1,2-diacyl-sn-glycerol 3-phosphate) by esterifying an acyl-group to the sn-2 position of the glycerol backbone. Next, magnesium-dependent phosphatidate phosphatase catalyzes the conversion of phosphatidic acid into diacylglycerol. Last, the enzyme diacylglycerol O-acyltransferase synthesizes triacylglycerol from diacylglycerol and a fatty acyl-CoA.

Steps
1. NADH + Dihydroxyacetone phosphate + Hydrogen Ion => NAD + Glycerol 3-phosphate; catalyst: Glycerol-3-phosphate dehydrogenase [NAD(+)], cytoplasmic (GPD1)
2. Myristoleoyl-CoA + Glycerol 3-phosphate => Coenzyme A + LPA(14:1(9Z)/0:0); catalyst: Glycerol-3-phosphate acyltransferase 1, mitochondrial (GPAM)
3. Stearoyl-CoA + LPA(14:1(9Z)/0:0) => Coenzyme A + PA(14:1(9Z)/18:0); catalyst: 1-acyl-sn-glycerol-3-phosphate acyltransferase alpha (AGPAT1)
4. Water + PA(14:1(9Z)/18:0) => DG(14:1(9Z)/18:0/0:0) + Phosphate; catalyst: Phosphatidate phosphatase LPIN1 (LPIN1)
5. Dihomo-gamma-Linolenoyl-CoA + DG(14:1(9Z)/18:0/0:0) => Coenzyme A + TG(14:1(9Z)/18:0/20:3(8Z,11Z,14Z)); catalyst: Diacylglycerol O-acyltransferase 1 (DGAT1)

Linked pathways
Glycolysis via Dihydroxyacetone phosphate

Proteins
Glycerol-3-phosphate acyltransferase 1, mitochondrial (GPAM, Q9HCL2); Glycerol-3-phosphate dehydrogenase [NAD(+)], cytoplasmic (GPD1, P21695); 1-acyl-sn-glycerol-3-phosphate acyltransferase alpha (AGPAT1, Q99943); Diacylglycerol O-acyltransferase 1 (DGAT1, O75907); Phosphatidate phosphatase LPIN1 (LPIN1, Q14693)

Metabolites
Coenzyme A; DG(14:1(9Z)/18:0/0:0); Dihomo-gamma-Linolenoyl-CoA; Dihydroxyacetone phosphate; Glycerol 3-phosphate; Hydrogen Ion; LPA(14:1(9Z)/0:0); Myristoleoyl-CoA; NAD; NADH; PA(14:1(9Z)/18:0); Phosphate; Stearoyl-CoA; TG(14:1(9Z)/18:0/20:3(8Z,11Z,14Z)); Water

References
PMID 18238778, PMID 21873652, PMID 16214399, PMID 8944226, PMID 24549054, PMID 7772607, PMID 14702039, PMID 17974005